One subsystem of CBS7960 (cdanielmachado/yeast_36_strains), a genome-scale metabolic model of Saccharomyces cerevisiae S288C: 33 reactions and 35 genes.
The model file names no subsystems; reactions are grouped by the subsystem or pathway that their identifiers have in BiGG, VMH, KEGG or MetaCyc, so a group may be only a fragment of its pathway.

1. Alanyl-tRNA synthetase, EC 6.1.1.7
   L-Alanine + ATP + TRNA(Ala) => L-Alanyl-tRNA(Ala) + AMP + Diphosphate  (cytosol)
   Genes: ALA1 [YOR335C]

2. Arginyl-tRNA synthetase, EC 6.1.1.19
   L-Arginine + ATP + TRNA(Arg) => AMP + L-Arginyl-tRNA(Arg) + Diphosphate  (cytosol)
   Genes: YDR341C

3. Arginyl tRNA synthetase  mitochondrial, EC 6.1.1.19
   L-Arginine + ATP + TRNA(Arg) => AMP + L-Arginyl-tRNA(Arg) + Diphosphate  (mitochondria)
   Genes: MSR1 [YHR091C]

4. Asparaginyl-tRNA synthetase, EC 6.1.1.22
   L-Asparagine + ATP + TRNA Asn => AMP + L-Asparaginyl-tRNA(Asn) + Diphosphate  (cytosol)
   Genes: DED81 [YHR019C]

5. Asparaginyl tRNA synthetase  miotchondrial, EC 6.1.1.22
   L-Asparagine + ATP + TRNA Asn => AMP + L-Asparaginyl-tRNA(Asn) + Diphosphate  (mitochondria)
   Genes: SLM5 [YCR024C]

6. Aspartyl-tRNA synthetase, EC 6.1.1.12, 6.1.1.23
   L-Aspartate + ATP + TRNA(Asp) => AMP + L-Aspartyl-tRNA(Asp) + Diphosphate  (cytosol)
   Genes: DPS1 [YLL018C]

7. Aspartyl tRNA synthetase  mitochondrial, EC 6.1.1.12, 6.1.1.23
   L-Aspartate + ATP + TRNA(Asp) => AMP + L-Aspartyl-tRNA(Asp) + Diphosphate  (mitochondria)
   Genes: MSD1 [YPL104W]

8. Cysteinyl-tRNA synthetase, EC 6.1.1.15, 6.1.1.16
   ATP + L-Cysteine + TRNA(Cys) => AMP + L-Cysteinyl-tRNA(Cys) + Diphosphate  (cytosol)
   Genes: CRS1 [YNL247W]

9. Glutaminyl-tRNA synthetase, EC 6.1.1.18
   ATP + L-Glutamine + TRNA(Gln) => AMP + L-Glutaminyl-tRNA(Gln) + Diphosphate  (cytosol)
   Genes: GLN4 [YOR168W]

10. Glycyl-tRNA synthetase, EC 6.1.1.14
   ATP + Glycine + TRNA(Gly) => AMP + Glycyl-tRNA(Gly) + Diphosphate  (cytosol)
   Genes: GRS1 [YBR121C] or GRS2 [YPR081C]

11. Histidyl-tRNA synthetase, EC 6.1.1.21
   ATP + L-Histidine + TRNA(His) => AMP + L-Histidyl-tRNA(His) + Diphosphate  (cytosol)
   Genes: HTS1 [YPR033C]

12. Histidyl tRNA synthetase  mitochondrial, EC 6.1.1.21
   ATP + L-Histidine + TRNA(His) => AMP + L-Histidyl-tRNA(His) + Diphosphate  (mitochondria)
   Genes: HTS1 [YPR033C]

13. Isoleucyl-tRNA synthetase, EC 6.1.1.5
   ATP + L-Isoleucine + TRNA(Ile) => AMP + L-Isoleucyl-tRNA(Ile) + Diphosphate  (cytosol)
   Genes: ILS1 [YBL076C]

14. Isoleucyl tRNA synthetase  mitochondrial, EC 6.1.1.5
   ATP + L-Isoleucine + TRNA(Ile) => AMP + L-Isoleucyl-tRNA(Ile) + Diphosphate  (mitochondria)
   Genes: ISM1 [YPL040C]

15. Leucyl-tRNA synthetase, EC 6.1.1.4
   ATP + L-Leucine + TRNA(Leu) => AMP + L-Leucyl-tRNA(Leu) + Diphosphate  (cytosol)
   Genes: CDC60 [YPL160W]

16. Leucyl tRNA synthetase  mitochondrial, EC 6.1.1.4
   ATP + L-Leucine + TRNA(Leu) => AMP + L-Leucyl-tRNA(Leu) + Diphosphate  (mitochondria)
   Genes: NAM2 [YLR382C]

17. Lysyl-tRNA synthetase, EC 6.1.1.6
   ATP + L-Lysine + TRNA(Lys) => AMP + L-Lysine-tRNA (Lys) + Diphosphate  (cytosol)
   Genes: KRS1 [YDR037W]

18. Lysyl tRNA synthetase  mitochondrial, EC 6.1.1.6
   ATP + L-Lysine + TRNA(Lys) => AMP + L-Lysine-tRNA (Lys) + Diphosphate  (mitochondria)
   Genes: MSK1 [YNL073W]

19. Methionyl-tRNA synthetase, EC 6.1.1.10
   ATP + L-Methionine + TRNA(Met) => AMP + L-Methionyl-tRNA (Met) + Diphosphate  (cytosol)
   Genes: MES1 [YGR264C]

20. Methionyl tRNA synthetase  mitochondrial, EC 6.1.1.10
   ATP + L-Methionine + TRNA(Met) => AMP + L-Methionyl-tRNA (Met) + Diphosphate  (mitochondria)
   Genes: MSM1 [YGR171C]

21. Methionyl tRNA formyltransferase  mitochondrial, EC 2.1.2.9
   10-Formyltetrahydrofolate + L-Methionyl-tRNA (Met) => N-Formylmethionyl-tRNA + H+ + 5,6,7,8-Tetrahydrofolate  (mitochondria)
   Genes: FMT1 [YBL013W]

22. Phenylalanyl-tRNA synthetase, EC 6.1.1.20
   ATP + L-Phenylalanine + TRNA(Phe) => AMP + L-Phenylalanyl-tRNA(Phe) + Diphosphate  (cytosol)
   Genes: FRS2 [YFL022C] and FRS1 [YLR060W]

23. Phenylalanyl tRNA synthetase  mitochondrial, EC 6.1.1.20
   ATP + L-Phenylalanine + TRNA(Phe) => AMP + L-Phenylalanyl-tRNA(Phe) + Diphosphate  (mitochondria)
   Genes: MSF1 [YPR047W]

24. Prolyl-tRNA synthetase, EC 6.1.1.15
   ATP + L-Proline + TRNA(Pro) => AMP + Diphosphate + L-Prolyl-tRNA(Pro)  (cytosol)
   Genes: AIM10 [YER087W] or YHR020W

25. Seryl-tRNA synthetase, EC 6.1.1.11
   ATP + L-Serine + TRNA(Ser) => AMP + Diphosphate + L-Seryl-tRNA(Ser)  (cytosol)
   Genes: DIA4 [YHR011W] or SES1 [YDR023W]

26. Threonyl-tRNA synthetase, EC 6.1.1.3
   ATP + L-Threonine + TRNA(Thr) => AMP + Diphosphate + L-Threonyl-tRNA(Thr)  (cytosol)
   Genes: THS1 [YIL078W]

27. Threonyl tRNA synthetase  mitochondrial, EC 6.1.1.3
   ATP + L-Threonine + TRNA(Thr) => AMP + Diphosphate + L-Threonyl-tRNA(Thr)  (mitochondria)
   Genes: MST1 [YKL194C]

28. Tryptophanyl-tRNA synthetase, EC 6.1.1.2
   ATP + TRNA(Trp) + L-Tryptophan => AMP + Diphosphate + L-Tryptophanyl-tRNA(Trp)  (cytosol)
   Genes: WRS1 [YOL097C]

29. Tryptophanyl tRNA synthetase  mitochondrial, EC 6.1.1.2
   ATP + TRNA(Trp) + L-Tryptophan => AMP + Diphosphate + L-Tryptophanyl-tRNA(Trp)  (mitochondria)
   Genes: MSW1 [YDR268W]

30. Tyrosyl-tRNA synthetase, EC 6.1.1.1
   ATP + TRNA(Tyr) + L-Tyrosine => AMP + Diphosphate + L-Tyrosyl-tRNA(Tyr)  (cytosol)
   Genes: TYS1 [YGR185C]

31. Tyrosyl tRNA synthetase  mitochondrial, EC 6.1.1.1
   ATP + TRNA(Tyr) + L-Tyrosine => AMP + Diphosphate + L-Tyrosyl-tRNA(Tyr)  (mitochondria)
   Genes: MSY1 [YPL097W]

32. Valyl-tRNA synthetase, EC 6.1.1.9
   ATP + TRNA(Val) + L-Valine => AMP + Diphosphate + L-Valyl-tRNA(Val)  (cytosol)
   Genes: VAS1 [YGR094W]

33. Valyl tRNA synthetase  mitochondrial, EC 6.1.1.9
   ATP + TRNA(Val) + L-Valine => AMP + Diphosphate + L-Valyl-tRNA(Val)  (mitochondria)
   Genes: VAS1 [YGR094W]

Subsystem: tRNA charging